Pathway: Streptomycin biosynthesis - Flagellimonas sp. MMG031
KEGG pathway fld00521
Organism: Flagellimonas sp. MMG031 (Prokaryotes > Bacteria > Bacteroidota > Flagellimonas)
Projected from a reference pathway through KEGG orthologs, so not all of it need apply to this organism.
Only part of this genome's gene assignments is listed here.
Class: Metabolism > Biosynthesis of other secondary metabolites

dTDP-L-Rha biosynthesis, Glc-1P => dTDP-L-Rha (module M00793, complete in this genome):
(1) D-Glucose 1-phosphate => dTDP-glucose. Reaction R02328.
(2) dTDP-glucose => dTDP-4-oxo-6-deoxy-D-glucose. Reaction R06513.
(3) dTDP-4-oxo-6-deoxy-D-glucose <=> dTDP-4-dehydro-beta-L-rhamnose (R06514, EC 5.1.3.13). Catalysed by dTDP-4-dehydrorhamnose 3,5-epimerase: rfbC (ABNE31_02875).
(4) dTDP-4-dehydro-beta-L-rhamnose => dTDP-L-rhamnose. dTDP-L-rhamnose + NADP+ <=> dTDP-4-dehydro-beta-L-rhamnose + NADPH + H+ (R02777, EC 1.1.1.133). Catalysed by dTDP-4-dehydrorhamnose reductase: rfbD (ABNE31_02870).

Further reactions:
* D-Glucose => D-Glucose 6-phosphate. ATP + D-Glucose <=> ADP + D-Glucose 6-phosphate (R00299, EC 2.7.1.2). Catalysed by glucokinase: ABNE31_05225.

Modules complete in this genome:
* dTDP-L-Rha biosynthesis, Glc-1P => dTDP-L-Rha (M00793)
